One subsystem of Gut microbiome atlas model msp_0744, a genome-scale metabolic model of Acidaminococcus sp. CAG:542 (metagenomic species pangenome msp_0744): 3 reactions.
The model file names no subsystems; reactions are grouped by the subsystem or pathway that their identifiers have in BiGG, VMH, KEGG or MetaCyc, so a group may be only a fragment of its pathway.

1. beta-Aminopropion aldehyde:NAD+ oxidoreductase, EC 1.2.1.3
   H2O + NAD + 3-Aminopropanal => NADH + 2 H+ + beta-Alanine  (cytosol)

2. (R)-Pantoate:beta-alanine ligase (AMP-forming), EC 6.3.2.1
   ATP + beta-Alanine + Pantoate => PPi + AMP + PAN  (cytosol)

3. Propanoyl-CoA:(acceptor) 2,3-oxidoreductase, EC 1.3.99.3
   Acrylyl-CoA + FADH2 => FAD + Propionyl-CoA  (cytosol)

Subsystem: beta-Alanine metabolism